One subsystem of Path2Models BMID000000141878, a genome-scale metabolic model of Vibrio cholerae serotype O1 (strain ATCC 39541 / Ogawa 395 / O395): 3 reactions and 4 genes.
The model assigns no subsystems; reactions are grouped by the KEGG pathway of their KEGG reaction, so a group may be only a fragment of its pathway. Arrows are two-way because the pipeline did not curate directions.

- H2O + perillyl aldehyde + NAD(+) <=> 2 H(+) + NADH(2-) + perillate in the intracellular. Aldehyde:NAD+ oxidoreductase (EC 1.2.1.3), encoded by VC0395_A0344 or VC0395_A1414. KEGG R06366.
- 3-Hydroxy-2,6-dimethyl-5-methylene-heptanoyl-CoA <=> trans-2-Methyl-5-isopropylhexa-2,5-dienoyl-CoA + H2O in the intracellular. trans-2-Methyl-5-isopropylhexa-2,5-dienoyl-CoA hydro-lyase (EC 4.2.1.17), encoded by VC0395_A0565 or VC0395_A2534. KEGG R06412.
- 3-Hydroxy-2,6-dimethyl-5-methylene-heptanoyl-CoA <=> cis-2-Methyl-5-isopropylhexa-2,5-dienoyl-CoA + H2O in the intracellular. cis-2-Methyl-5-isopropylhexa-2,5-dienoyl-CoA hydro-lyase (EC 4.2.1.17), encoded by VC0395_A0565 or VC0395_A2534. KEGG R06411.

Genes: VC0395_A0344, VC0395_A1414, VC0395_A0565, VC0395_A2534

Subsystem: Limonene and pinene degradation